Purine metabolism - Erysipelothrix sp. Poltava
KEGG pathway erv00230
Organism: Erysipelothrix sp. Poltava (Prokaryotes > Bacteria > other Bacillota > Erysipelothrix)
Derived from the reference map by orthology, which does not show that the pathway is active here.
Only part of this genome's gene assignments is listed here.
Class: Metabolism > Nucleotide metabolism

Reactions
* 1-(5'-Phosphoribosyl)-5-amino-4-(N-succinocarboxamide)-imidazole <=> 1-(5'-Phosphoribosyl)-5-amino-4-imidazolecarboxamide. 1-(5'-Phosphoribosyl)-5-amino-4-(N-succinocarboxamide)-imidazole <=> Fumarate + 1-(5'-Phosphoribosyl)-5-amino-4-imidazolecarboxamide (R04559, EC 4.3.2.2). Catalysed by adenylosuccinate lyase: MX850_02965.
* N6-(1,2-Dicarboxyethyl)-AMP => AMP. N6-(1,2-Dicarboxyethyl)-AMP <=> Fumarate + AMP (R01083, EC 4.3.2.2). Catalysed by adenylosuccinate lyase: MX850_02965.
* D-Ribose 5-phosphate => 5-Phospho-alpha-D-ribose 1-diphosphate. ATP + D-Ribose 5-phosphate <=> AMP + 5-Phospho-alpha-D-ribose 1-diphosphate (R01049, EC 2.7.6.1). Catalysed by ribose-phosphate pyrophosphokinase: MX850_07340.
* Hypoxanthine => IMP. IMP + Diphosphate <=> Hypoxanthine + 5-Phospho-alpha-D-ribose 1-diphosphate (R01132, EC 2.4.2.8). Catalysed by hypoxanthine phosphoribosyltransferase: hpt (MX850_07685).
* Xanthine => Xanthosine 5'-phosphate. Xanthosine 5'-phosphate + Diphosphate <=> Xanthine + 5-Phospho-alpha-D-ribose 1-diphosphate (R02142, EC 2.4.2.8). Catalysed by hypoxanthine phosphoribosyltransferase: hpt.
* ADP => dADP. dADP + Thioredoxin disulfide + H2O <=> Thioredoxin + ADP (R02017, EC 1.17.4.1). Catalysed by ribonucleoside-diphosphate reductase alpha chain: nrdE (MX850_04285); ribonucleoside-diphosphate reductase beta chain: MX850_04275.
* GMP => IMP. IMP + Ammonia + NADP+ <=> GMP + NADPH + H+ (R01134, EC 1.7.1.7). Catalysed by GMP reductase: guaC (MX850_07065).
* Guanine => GMP. GMP + Diphosphate <=> Guanine + 5-Phospho-alpha-D-ribose 1-diphosphate (R01229, EC 2.4.2.8). Catalysed by hypoxanthine phosphoribosyltransferase: hpt.
* GDP => dGDP. dGDP + Thioredoxin disulfide + H2O <=> GDP + Thioredoxin (R02019, EC 1.17.4.1). Catalysed by ribonucleoside-diphosphate reductase alpha chain: nrdE; ribonucleoside-diphosphate reductase beta chain: MX850_04275.
* dGTP => dGMP. dGTP + H2O <=> dGMP + Diphosphate (R01855, EC 3.6.1.-). Catalysed by XTP/dITP diphosphohydrolase: rdgB (MX850_00060).
* N6-Succino-2-amino-2'-deoxyadenylate => dZMP. N6-Succino-2-amino-2'-deoxyadenylate <=> dZMP + Fumarate (R12851, EC 4.3.2.2). Catalysed by adenylosuccinate lyase: MX850_02965.
* GTP => Guanosine 3'-diphosphate 5'-triphosphate. ATP + GTP <=> AMP + Guanosine 3'-diphosphate 5'-triphosphate (R00429, EC 2.7.6.5). Catalysed by GTP diphosphokinase / guanosine-3',5'-bis(diphosphate) 3'-diphosphatase: MX850_00015.
* Guanosine 3',5'-bis(diphosphate) <=> GDP. Guanosine 3',5'-bis(diphosphate) + H2O <=> GDP + Diphosphate (R00336, EC 3.1.7.2). Catalysed by GTP diphosphokinase / guanosine-3',5'-bis(diphosphate) 3'-diphosphatase: MX850_00015.
* ITP => IMP. ITP + H2O <=> IMP + Diphosphate (R00720, EC 3.6.1.66). Catalysed by XTP/dITP diphosphohydrolase: rdgB.
* ADP-ribose => D-Ribose 5-phosphate. ADP-ribose + H2O <=> AMP + D-Ribose 5-phosphate (R01054, EC 3.6.1.13, 3.6.1.-). Catalysed by ADP-ribose diphosphatase: MX850_07040.
* XTP => Xanthosine 5'-phosphate. XTP + H2O <=> Xanthosine 5'-phosphate + Diphosphate (R02720, EC 3.6.1.66). Catalysed by XTP/dITP diphosphohydrolase: rdgB.
* dITP => 2'-Deoxyinosine 5'-phosphate. dITP + H2O <=> 2'-Deoxyinosine 5'-phosphate + Diphosphate (R03531, EC 3.6.1.66). Catalysed by XTP/dITP diphosphohydrolase: rdgB.
* 2',3'-Cyclic AMP => 3'-AMP. 2',3'-Cyclic AMP + H2O <=> 3'-AMP (R03537, EC 3.1.4.16). Catalysed by 2',3'-cyclic-nucleotide 2'-phosphodiesterase / 3'-nucleotidase: MX850_11750.
* 3'-AMP => Adenosine. 3'-AMP + H2O <=> Adenosine + Orthophosphate (R01562, EC 3.1.3.6). Catalysed by 2',3'-cyclic-nucleotide 2'-phosphodiesterase / 3'-nucleotidase: MX850_11750.
* 2',3'-Cyclic GMP => Guanosine 3'-phosphate. 2',3'-Cyclic GMP + H2O <=> Guanosine 3'-phosphate (R05135, EC 3.1.4.16). Catalysed by 2',3'-cyclic-nucleotide 2'-phosphodiesterase / 3'-nucleotidase: MX850_11750.
* Guanosine 3'-phosphate => Guanosine. Guanosine 3'-phosphate + H2O <=> Guanosine + Orthophosphate (R02148, EC 3.1.3.6). Catalysed by 2',3'-cyclic-nucleotide 2'-phosphodiesterase / 3'-nucleotidase: MX850_11750.

Modules complete in this genome
* PRPP biosynthesis, ribose-5P => PRPP (M00005)
